One subsystem of Path2Models BMID000000142825, a genome-scale metabolic model of Candidatus Portiera aleyrodidarum TV: 2 reactions and 1 gene.
The model assigns no subsystems; reactions are grouped by the KEGG pathway of their KEGG reaction, so a group may be only a fragment of its pathway. Arrows are two-way because the pipeline did not curate directions.

1. CDP-diacylglycerol:phosphatidylglycerol 3-phosphatidyltransferase, EC 2.7.8.-, 2.7.8.5
   H(+) + CMP + a cardiolipin <-> a CDP-diacylglycerol + sn-glycerol 3-phosphate(2-)  (intracellular)
   Genes: PalTV_205

2. R07390, EC 2.7.8.-
   alditol + a cardiolipin <-> 2 sn-glycerol 3-phosphate(2-)  (intracellular)
   Genes: PalTV_205

Subsystem: Glycerophospholipid metabolism